Fatty acid metabolism - Methyloligella sp. GL2
KEGG pathway metg01212
Organism: Methyloligella sp. GL2 (Prokaryotes > Bacteria > Alphaproteobacteria > Methyloligella)
Derived from the reference map by orthology, which does not show that the pathway is active here.
Class: Pathway map

Fatty acid biosynthesis, elongation (module M00083, complete in this genome):
(1) Acetyl-[acyl-carrier protein] + Malonyl-[acyl-carrier protein] => Acetoacetyl-[acp]. Acetyl-[acyl-carrier protein] + Malonyl-[acyl-carrier protein] <=> Acetoacetyl-[acp] + CO2 + Acyl-carrier protein (R04355, EC 2.3.1.179, 2.3.1.41). Catalysed by 3-oxoacyl-[acyl-carrier-protein] synthase I: fabB (HT051_14950); 3-oxoacyl-[acyl-carrier-protein] synthase II: fabF (HT051_08390).
(2) Acetoacetyl-[acp] => (3R)-3-Hydroxybutanoyl-[acyl-carrier protein]. (3R)-3-Hydroxybutanoyl-[acyl-carrier protein] + NADP+ <=> Acetoacetyl-[acp] + NADPH + H+ (R04533, EC 1.1.1.100). Catalysed by 3-oxoacyl-[acyl-carrier protein] reductase: fabG (HT051_00230), HT051_01425, fabG (HT051_08380).
(3) (3R)-3-Hydroxybutanoyl-[acyl-carrier protein] => But-2-enoyl-[acyl-carrier protein]. (3R)-3-Hydroxybutanoyl-[acyl-carrier protein] <=> But-2-enoyl-[acyl-carrier protein] + H2O (R04428, EC 4.2.1.59). Catalysed by 3-hydroxyacyl-[acyl-carrier protein] dehydratase / trans-2-decenoyl-[acyl-carrier protein] isomerase: fabA (HT051_14955); 3-hydroxyacyl-[acyl-carrier-protein] dehydratase: fabZ (HT051_08690).
(4) But-2-enoyl-[acyl-carrier protein] => Butyryl-[acp]. Butyryl-[acp] + NAD+ <=> But-2-enoyl-[acyl-carrier protein] + NADH + H+ (R04429, EC 1.3.1.9). Catalysed by enoyl-[acyl-carrier protein] reductase I: fabI (HT051_07300), fabI (HT051_12850), fabI (HT051_14945). Alternatively: Butyryl-[acp] + NADP+ <=> But-2-enoyl-[acyl-carrier protein] + NADPH + H+ (R04430, EC 1.3.1.10). Catalysed by enoyl-[acyl-carrier protein] reductase I: fabI.
(5) Butyryl-[acp] + Malonyl-[acyl-carrier protein] => 3-Oxohexanoyl-[acp]. Butyryl-[acp] + Malonyl-[acyl-carrier protein] <=> 3-Oxohexanoyl-[acp] + CO2 + Acyl-carrier protein (R04952, EC 2.3.1.179, 2.3.1.41). Catalysed by 3-oxoacyl-[acyl-carrier-protein] synthase I: fabB; 3-oxoacyl-[acyl-carrier-protein] synthase II: fabF.
(6) 3-Oxohexanoyl-[acp] => (3R)-3-Hydroxyhexanoyl-[acyl-carrier protein]. (3R)-3-Hydroxyhexanoyl-[acyl-carrier protein] + NADP+ <=> 3-Oxohexanoyl-[acp] + NADPH + H+ (R04953, EC 1.1.1.100). Catalysed by 3-oxoacyl-[acyl-carrier protein] reductase: fabG, HT051_01425.
(7) (3R)-3-Hydroxyhexanoyl-[acyl-carrier protein] => trans-Hex-2-enoyl-[acp]. (3R)-3-Hydroxyhexanoyl-[acyl-carrier protein] <=> trans-Hex-2-enoyl-[acp] + H2O (R04954, EC 4.2.1.59). Catalysed by 3-hydroxyacyl-[acyl-carrier protein] dehydratase / trans-2-decenoyl-[acyl-carrier protein] isomerase: fabA; 3-hydroxyacyl-[acyl-carrier-protein] dehydratase: fabZ.
(8) trans-Hex-2-enoyl-[acp] => Hexanoyl-[acp]. Hexanoyl-[acp] + NAD+ <=> trans-Hex-2-enoyl-[acp] + NADH + H+ (R04955, EC 1.3.1.9). Catalysed by enoyl-[acyl-carrier protein] reductase I: fabI. Alternatively: Hexanoyl-[acp] + NADP+ <=> trans-Hex-2-enoyl-[acp] + NADPH + H+ (R04956, EC 1.3.1.10). Catalysed by enoyl-[acyl-carrier protein] reductase I: fabI.
(9) Hexanoyl-[acp] + Malonyl-[acyl-carrier protein] => 3-Oxooctanoyl-[acp]. Hexanoyl-[acp] + Malonyl-[acyl-carrier protein] <=> 3-Oxooctanoyl-[acp] + CO2 + Acyl-carrier protein (R04957, EC 2.3.1.179, 2.3.1.41). Catalysed by 3-oxoacyl-[acyl-carrier-protein] synthase I: fabB; 3-oxoacyl-[acyl-carrier-protein] synthase II: fabF.
(10) 3-Oxooctanoyl-[acp] => (3R)-3-Hydroxyoctanoyl-[acyl-carrier protein]. (3R)-3-Hydroxyoctanoyl-[acyl-carrier protein] + NADP+ <=> 3-Oxooctanoyl-[acp] + NADPH + H+ (R04536, EC 1.1.1.100). Catalysed by 3-oxoacyl-[acyl-carrier protein] reductase: fabG, HT051_01425.
(11) (3R)-3-Hydroxyoctanoyl-[acyl-carrier protein] => trans-Oct-2-enoyl-[acp]. (3R)-3-Hydroxyoctanoyl-[acyl-carrier protein] <=> trans-Oct-2-enoyl-[acp] + H2O (R04537, EC 4.2.1.59). Catalysed by 3-hydroxyacyl-[acyl-carrier protein] dehydratase / trans-2-decenoyl-[acyl-carrier protein] isomerase: fabA; 3-hydroxyacyl-[acyl-carrier-protein] dehydratase: fabZ.
(12) trans-Oct-2-enoyl-[acp] => Octanoyl-[acp]. Octanoyl-[acp] + NAD+ <=> trans-Oct-2-enoyl-[acp] + NADH + H+ (R04958, EC 1.3.1.9). Catalysed by enoyl-[acyl-carrier protein] reductase I: fabI. Alternatively: Octanoyl-[acp] + NADP+ <=> trans-Oct-2-enoyl-[acp] + NADPH + H+ (R04959, EC 1.3.1.10). Catalysed by enoyl-[acyl-carrier protein] reductase I: fabI.
(13) Octanoyl-[acp] + Malonyl-[acyl-carrier protein] => 3-Oxodecanoyl-[acp]. Octanoyl-[acp] + Malonyl-[acyl-carrier protein] <=> 3-Oxodecanoyl-[acp] + CO2 + Acyl-carrier protein (R04960, EC 2.3.1.179, 2.3.1.41). Catalysed by 3-oxoacyl-[acyl-carrier-protein] synthase I: fabB; 3-oxoacyl-[acyl-carrier-protein] synthase II: fabF.
(14) 3-Oxodecanoyl-[acp] => (3R)-3-Hydroxydecanoyl-[acyl-carrier protein]. (3R)-3-Hydroxydecanoyl-[acyl-carrier protein] + NADP+ <=> 3-Oxodecanoyl-[acp] + NADPH (R04534, EC 1.1.1.100). Catalysed by 3-oxoacyl-[acyl-carrier protein] reductase: fabG, HT051_01425.
(15) (3R)-3-Hydroxydecanoyl-[acyl-carrier protein] => trans-Dec-2-enoyl-[acp]. (3R)-3-Hydroxydecanoyl-[acyl-carrier protein] <=> trans-Dec-2-enoyl-[acp] + H2O (R04535, EC 4.2.1.59). Catalysed by 3-hydroxyacyl-[acyl-carrier protein] dehydratase / trans-2-decenoyl-[acyl-carrier protein] isomerase: fabA; 3-hydroxyacyl-[acyl-carrier-protein] dehydratase: fabZ.
(16) trans-Dec-2-enoyl-[acp] => Decanoyl-[acp]. Decanoyl-[acp] + NAD+ <=> trans-Dec-2-enoyl-[acp] + NADH + H+ (R04961, EC 1.3.1.9). Catalysed by enoyl-[acyl-carrier protein] reductase I: fabI. Alternatively: Decanoyl-[acp] + NADP+ <=> trans-Dec-2-enoyl-[acp] + NADPH + H+ (R04962, EC 1.3.1.10). Catalysed by enoyl-[acyl-carrier protein] reductase I: fabI.
(17) Decanoyl-[acp] + Malonyl-[acyl-carrier protein] => 3-Oxododecanoyl-[acp]. Decanoyl-[acp] + Malonyl-[acyl-carrier protein] <=> 3-Oxododecanoyl-[acp] + CO2 + Acyl-carrier protein (R04963, EC 2.3.1.179, 2.3.1.41). Catalysed by 3-oxoacyl-[acyl-carrier-protein] synthase I: fabB; 3-oxoacyl-[acyl-carrier-protein] synthase II: fabF.
(18) 3-Oxododecanoyl-[acp] => (3R)-3-Hydroxydodecanoyl-[acyl-carrier protein]. (3R)-3-Hydroxydodecanoyl-[acyl-carrier protein] + NADP+ <=> 3-Oxododecanoyl-[acp] + NADPH + H+ (R04964, EC 1.1.1.100). Catalysed by 3-oxoacyl-[acyl-carrier protein] reductase: fabG, HT051_01425.
(19) (3R)-3-Hydroxydodecanoyl-[acyl-carrier protein] => trans-Dodec-2-enoyl-[acp]. (3R)-3-Hydroxydodecanoyl-[acyl-carrier protein] <=> trans-Dodec-2-enoyl-[acp] + H2O (R04965, EC 4.2.1.59). Catalysed by 3-hydroxyacyl-[acyl-carrier protein] dehydratase / trans-2-decenoyl-[acyl-carrier protein] isomerase: fabA; 3-hydroxyacyl-[acyl-carrier-protein] dehydratase: fabZ.
(20) trans-Dodec-2-enoyl-[acp] => Dodecanoyl-[acyl-carrier protein]. Dodecanoyl-[acyl-carrier protein] + NAD+ <=> trans-Dodec-2-enoyl-[acp] + NADH + H+ (R04724, EC 1.3.1.9). Catalysed by enoyl-[acyl-carrier protein] reductase I: fabI. Alternatively: Dodecanoyl-[acyl-carrier protein] + NADP+ <=> trans-Dodec-2-enoyl-[acp] + NADPH + H+ (R04725, EC 1.3.1.10). Catalysed by enoyl-[acyl-carrier protein] reductase I: fabI.
(21) Dodecanoyl-[acyl-carrier protein] + Malonyl-[acyl-carrier protein] => 3-Oxotetradecanoyl-[acp]. Dodecanoyl-[acyl-carrier protein] + Malonyl-[acyl-carrier protein] <=> 3-Oxotetradecanoyl-[acp] + CO2 + Acyl-carrier protein (R04726, EC 2.3.1.179, 2.3.1.41). Catalysed by 3-oxoacyl-[acyl-carrier-protein] synthase I: fabB; 3-oxoacyl-[acyl-carrier-protein] synthase II: fabF.
(22) 3-Oxotetradecanoyl-[acp] => (3R)-3-Hydroxytetradecanoyl-[acyl-carrier protein]. (3R)-3-Hydroxytetradecanoyl-[acyl-carrier protein] + NADP+ <=> 3-Oxotetradecanoyl-[acp] + NADPH + H+ (R04566, EC 1.1.1.100). Catalysed by 3-oxoacyl-[acyl-carrier protein] reductase: fabG, HT051_01425.
(23) (3R)-3-Hydroxytetradecanoyl-[acyl-carrier protein] => trans-Tetradec-2-enoyl-[acp]. (3R)-3-Hydroxytetradecanoyl-[acyl-carrier protein] <=> trans-Tetradec-2-enoyl-[acp] + H2O (R04568, EC 4.2.1.59). Catalysed by 3-hydroxyacyl-[acyl-carrier protein] dehydratase / trans-2-decenoyl-[acyl-carrier protein] isomerase: fabA; 3-hydroxyacyl-[acyl-carrier-protein] dehydratase: fabZ.
(24) trans-Tetradec-2-enoyl-[acp] => Tetradecanoyl-[acp]. Tetradecanoyl-[acp] + NAD+ <=> trans-Tetradec-2-enoyl-[acp] + NADH + H+ (R04966, EC 1.3.1.9). Catalysed by enoyl-[acyl-carrier protein] reductase I: fabI. Alternatively: Tetradecanoyl-[acp] + NADP+ <=> trans-Tetradec-2-enoyl-[acp] + NADPH + H+ (R04967, EC 1.3.1.10). Catalysed by enoyl-[acyl-carrier protein] reductase I: fabI.
(25) Tetradecanoyl-[acp] + Malonyl-[acyl-carrier protein] => 3-Oxohexadecanoyl-[acp]. Tetradecanoyl-[acp] + Malonyl-[acyl-carrier protein] <=> 3-Oxohexadecanoyl-[acp] + CO2 + Acyl-carrier protein (R04968, EC 2.3.1.179, 2.3.1.41). Catalysed by 3-oxoacyl-[acyl-carrier-protein] synthase I: fabB; 3-oxoacyl-[acyl-carrier-protein] synthase II: fabF.
(26) 3-Oxohexadecanoyl-[acp] => (3R)-3-Hydroxypalmitoyl-[acyl-carrier protein]. (3R)-3-Hydroxypalmitoyl-[acyl-carrier protein] + NADP+ <=> 3-Oxohexadecanoyl-[acp] + NADPH + H+ (R04543, EC 1.1.1.100). Catalysed by 3-oxoacyl-[acyl-carrier protein] reductase: fabG, HT051_01425.
(27) (3R)-3-Hydroxypalmitoyl-[acyl-carrier protein] => trans-Hexadec-2-enoyl-[acp]. (3R)-3-Hydroxypalmitoyl-[acyl-carrier protein] <=> trans-Hexadec-2-enoyl-[acp] + H2O (R04544, EC 4.2.1.59). Catalysed by 3-hydroxyacyl-[acyl-carrier protein] dehydratase / trans-2-decenoyl-[acyl-carrier protein] isomerase: fabA; 3-hydroxyacyl-[acyl-carrier-protein] dehydratase: fabZ.
(28) trans-Hexadec-2-enoyl-[acp] => Hexadecanoyl-[acp]. Hexadecanoyl-[acp] + NAD+ <=> trans-Hexadec-2-enoyl-[acp] + NADH + H+ (R04969, EC 1.3.1.9). Catalysed by enoyl-[acyl-carrier protein] reductase I: fabI. Alternatively: Hexadecanoyl-[acp] + NADP+ <=> trans-Hexadec-2-enoyl-[acp] + NADPH + H+ (R04970, EC 1.3.1.10). Catalysed by enoyl-[acyl-carrier protein] reductase I: fabI.

Fatty acid biosynthesis, initiation (module M00082, complete in this genome):
(1) Acetyl-CoA => Malonyl-CoA. ATP + Acetyl-CoA + HCO3- <=> ADP + Orthophosphate + Malonyl-CoA (R00742, EC 6.4.1.2). Catalysed by acetyl-CoA carboxylase, biotin carboxylase subunit: accC (HT051_10390); acetyl-CoA carboxylase carboxyl transferase subunit alpha: HT051_03410; acetyl-CoA carboxylase carboxyl transferase subunit beta: HT051_00460; acetyl-CoA carboxylase biotin carboxyl carrier protein: accB (HT051_10385).
(2) Malonyl-CoA => Malonyl-[acyl-carrier protein]. Malonyl-CoA + Acyl-carrier protein <=> CoA + Malonyl-[acyl-carrier protein] (R01626, EC 2.3.1.39). Catalysed by [acyl-carrier-protein] S-malonyltransferase: fabD (HT051_08375).
(3) From the substrate of step 1: Acetyl-CoA => Acetyl-[acyl-carrier protein]. Reaction R01624. No gene is listed for this step.
(4) Acetyl-[acyl-carrier protein] + Malonyl-[acyl-carrier protein] => Acetoacetyl-[acp]. Reaction R04355 (fabB, fabF), as in step 1 of module M00083.
- Alternative to steps 3-4: Acetyl-CoA + Malonyl-[acyl-carrier protein] => Acetoacetyl-[acp]. Acetyl-CoA + Malonyl-[acyl-carrier protein] <=> Acetoacetyl-[acp] + CoA + CO2 (R10707, EC 2.3.1.180). Catalysed by 3-oxoacyl-[acyl-carrier-protein] synthase III: HT051_09105.

beta-Oxidation (module M00087, partly present):
(1) Palmitoyl-CoA => trans-Hexadec-2-enoyl-CoA. Palmitoyl-CoA + FAD <=> trans-Hexadec-2-enoyl-CoA + FADH2 (R01279, EC 1.3.99.-). Catalysed by acyl-CoA dehydrogenase: HT051_10495.
(2) trans-Hexadec-2-enoyl-CoA <=> (S)-3-Hydroxyhexadecanoyl-CoA. (S)-3-Hydroxyhexadecanoyl-CoA <=> trans-Hexadec-2-enoyl-CoA + H2O (R04738, EC 4.2.1.17). Catalysed by 3-hydroxyacyl-CoA dehydrogenase / enoyl-CoA hydratase / 3-hydroxybutyryl-CoA epimerase: HT051_10490.
(3) (S)-3-Hydroxyhexadecanoyl-CoA <=> 3-Oxopalmitoyl-CoA. (S)-3-Hydroxyhexadecanoyl-CoA + NAD+ <=> 3-Oxopalmitoyl-CoA + NADH + H+ (R04737, EC 1.1.1.35). Catalysed by 3-hydroxyacyl-CoA dehydrogenase / enoyl-CoA hydratase / 3-hydroxybutyryl-CoA epimerase: HT051_10490.
(4) 3-Oxopalmitoyl-CoA <=> Tetradecanoyl-CoA + Acetyl-CoA. Reaction R03991. No gene is listed for this step.
(5) Tetradecanoyl-CoA => trans-Tetradec-2-enoyl-CoA. Tetradecanoyl-CoA + FAD <=> trans-Tetradec-2-enoyl-CoA + FADH2 (R03990, EC 1.3.99.-). Catalysed by acyl-CoA dehydrogenase: HT051_10495.
(6) trans-Tetradec-2-enoyl-CoA <=> (S)-3-Hydroxytetradecanoyl-CoA. (S)-3-Hydroxytetradecanoyl-CoA <=> trans-Tetradec-2-enoyl-CoA + H2O (R04740, EC 4.2.1.17). Catalysed by 3-hydroxyacyl-CoA dehydrogenase / enoyl-CoA hydratase / 3-hydroxybutyryl-CoA epimerase: HT051_10490.
(7) (S)-3-Hydroxytetradecanoyl-CoA <=> 3-Oxotetradecanoyl-CoA. (S)-3-Hydroxytetradecanoyl-CoA + NAD+ <=> 3-Oxotetradecanoyl-CoA + NADH (R04739, EC 1.1.1.35). Catalysed by 3-hydroxyacyl-CoA dehydrogenase / enoyl-CoA hydratase / 3-hydroxybutyryl-CoA epimerase: HT051_10490.
(8) 3-Oxotetradecanoyl-CoA <=> Lauroyl-CoA + Acetyl-CoA. Reaction R03858. No gene is listed for this step.
(9) Lauroyl-CoA => 2-trans-Dodecenoyl-CoA. Lauroyl-CoA + FAD <=> 2-trans-Dodecenoyl-CoA + FADH2 (R03857, EC 1.3.99.-). Catalysed by acyl-CoA dehydrogenase: HT051_10495.
(10) 2-trans-Dodecenoyl-CoA <=> (S)-3-Hydroxydodecanoyl-CoA. (S)-3-Hydroxydodecanoyl-CoA <=> 2-trans-Dodecenoyl-CoA + H2O (R04170, EC 4.2.1.17). Catalysed by 3-hydroxyacyl-CoA dehydrogenase / enoyl-CoA hydratase / 3-hydroxybutyryl-CoA epimerase: HT051_10490.
(11) (S)-3-Hydroxydodecanoyl-CoA <=> 3-Oxododecanoyl-CoA. (S)-3-Hydroxydodecanoyl-CoA + NAD+ <=> 3-Oxododecanoyl-CoA + NADH + H+ (R04741, EC 1.1.1.35). Catalysed by 3-hydroxyacyl-CoA dehydrogenase / enoyl-CoA hydratase / 3-hydroxybutyryl-CoA epimerase: HT051_10490.
(12) 3-Oxododecanoyl-CoA <=> Decanoyl-CoA + Acetyl-CoA. Reaction R04742. No gene is listed for this step.
(13) Decanoyl-CoA => trans-Dec-2-enoyl-CoA. Decanoyl-CoA + FAD <=> trans-Dec-2-enoyl-CoA + FADH2 (R04754, EC 1.3.99.-). Catalysed by acyl-CoA dehydrogenase: HT051_10495.
(14) trans-Dec-2-enoyl-CoA <=> (S)-Hydroxydecanoyl-CoA. (S)-Hydroxydecanoyl-CoA <=> trans-Dec-2-enoyl-CoA + H2O (R04744, EC 4.2.1.17). Catalysed by 3-hydroxyacyl-CoA dehydrogenase / enoyl-CoA hydratase / 3-hydroxybutyryl-CoA epimerase: HT051_10490.
(15) (S)-Hydroxydecanoyl-CoA <=> 3-Oxodecanoyl-CoA. Reaction R04743. No gene is listed for this step.
(16) 3-Oxodecanoyl-CoA <=> Octanoyl-CoA + Acetyl-CoA. Reaction R03778. No gene is listed for this step.
(17) Octanoyl-CoA => trans-Oct-2-enoyl-CoA. Octanoyl-CoA + FAD <=> trans-Oct-2-enoyl-CoA + FADH2 (R03777, EC 1.3.99.-). Catalysed by acyl-CoA dehydrogenase: HT051_10495.
(18) trans-Oct-2-enoyl-CoA <=> (S)-3-Hydroxyoctanoyl-CoA. (S)-3-Hydroxyoctanoyl-CoA <=> trans-Oct-2-enoyl-CoA + H2O (R04746, EC 4.2.1.17). Catalysed by 3-hydroxyacyl-CoA dehydrogenase / enoyl-CoA hydratase / 3-hydroxybutyryl-CoA epimerase: HT051_10490.
(19) (S)-3-Hydroxyoctanoyl-CoA <=> 3-Oxooctanoyl-CoA. (S)-3-Hydroxyoctanoyl-CoA + NAD+ <=> 3-Oxooctanoyl-CoA + NADH + H+ (R04745, EC 1.1.1.35). Catalysed by 3-hydroxyacyl-CoA dehydrogenase / enoyl-CoA hydratase / 3-hydroxybutyryl-CoA epimerase: HT051_10490.
(20) 3-Oxooctanoyl-CoA <=> Hexanoyl-CoA + Acetyl-CoA. Reaction R04747. No gene is listed for this step.
(21) Hexanoyl-CoA => trans-Hex-2-enoyl-CoA. Hexanoyl-CoA + FAD <=> trans-Hex-2-enoyl-CoA + FADH2 (R04751, EC 1.3.99.-). Catalysed by acyl-CoA dehydrogenase: HT051_10495.
(22) trans-Hex-2-enoyl-CoA <=> (S)-Hydroxyhexanoyl-CoA. (S)-Hydroxyhexanoyl-CoA <=> trans-Hex-2-enoyl-CoA + H2O (R04749, EC 4.2.1.17). Catalysed by 3-hydroxyacyl-CoA dehydrogenase / enoyl-CoA hydratase / 3-hydroxybutyryl-CoA epimerase: HT051_10490.
(23) (S)-Hydroxyhexanoyl-CoA <=> 3-Oxohexanoyl-CoA. (S)-Hydroxyhexanoyl-CoA + NAD+ <=> 3-Oxohexanoyl-CoA + NADH + H+ (R04748, EC 1.1.1.35). Catalysed by 3-hydroxyacyl-CoA dehydrogenase / enoyl-CoA hydratase / 3-hydroxybutyryl-CoA epimerase: HT051_10490.
(24) 3-Oxohexanoyl-CoA <=> Butanoyl-CoA + Acetyl-CoA. Acetyl-CoA + Butanoyl-CoA <=> CoA + 3-Oxohexanoyl-CoA (R01177, EC 2.3.1.9). Catalysed by acetyl-CoA C-acetyltransferase: HT051_02680, HT051_10485.
(25) Butanoyl-CoA <=> Crotonoyl-CoA. Butanoyl-CoA + FAD <=> FADH2 + Crotonoyl-CoA (R01175, EC 1.3.99.-). Catalysed by acyl-CoA dehydrogenase: HT051_10495.
(26) Crotonoyl-CoA <=> (S)-3-Hydroxybutanoyl-CoA. (S)-3-Hydroxybutanoyl-CoA <=> Crotonoyl-CoA + H2O (R03026, EC 4.2.1.17). Catalysed by 3-hydroxyacyl-CoA dehydrogenase / enoyl-CoA hydratase / 3-hydroxybutyryl-CoA epimerase: HT051_10490.
(27) (S)-3-Hydroxybutanoyl-CoA <=> Acetoacetyl-CoA. (S)-3-Hydroxybutanoyl-CoA + NAD+ <=> Acetoacetyl-CoA + NADH + H+ (R01975, EC 1.1.1.35). Catalysed by 3-hydroxyacyl-CoA dehydrogenase / enoyl-CoA hydratase / 3-hydroxybutyryl-CoA epimerase: HT051_10490.
(28) Acetoacetyl-CoA <=> Acetyl-CoA. 2 Acetyl-CoA <=> CoA + Acetoacetyl-CoA (R00238, EC 2.3.1.9). Catalysed by acetyl-CoA C-acetyltransferase: HT051_02680, HT051_10485.

Further reactions:
- Hexadecanoic acid => Palmitoyl-CoA. ATP + Hexadecanoic acid + CoA <=> AMP + Palmitoyl-CoA + Diphosphate (R01280, EC 6.2.1.3). Catalysed by long-chain-fatty-acid---CoA ligase: HT051_10475.
- Hexadecanoyl-[acp] => 3-Oxostearoyl-[acp]. Hexadecanoyl-[acp] + Malonyl-[acyl-carrier protein] <=> 3-Oxostearoyl-[acp] + Acyl-carrier protein + CO2 (R07762, EC 2.3.1.179, 2.3.1.41). Catalysed by 3-oxoacyl-[acyl-carrier-protein] synthase I: fabB; 3-oxoacyl-[acyl-carrier-protein] synthase II: fabF.
- 3-Oxostearoyl-[acp] => (3R)-3-Hydroxyoctadecanoyl-[acyl-carrier protein]. 3-Oxostearoyl-[acp] + NADPH + H+ <=> (3R)-3-Hydroxyoctadecanoyl-[acyl-carrier protein] + NADP+ (R07763, EC 1.1.1.100). Catalysed by 3-oxoacyl-[acyl-carrier protein] reductase: fabG, HT051_01425.
- (3R)-3-Hydroxyoctadecanoyl-[acyl-carrier protein] => (2E)-Octadecenoyl-[acp]. (3R)-3-Hydroxyoctadecanoyl-[acyl-carrier protein] <=> (2E)-Octadecenoyl-[acp] + H2O (R07764, EC 2.3.1.-, 4.2.1.-). Catalysed by 3-hydroxyacyl-[acyl-carrier-protein] dehydratase: fabZ.
- (2E)-Octadecenoyl-[acp] => Octadecanoyl-[acyl-carrier protein]. (2E)-Octadecenoyl-[acp] + NADH + H+ <=> Octadecanoyl-[acyl-carrier protein] + NAD+ (R07765, EC 1.3.1.9). Catalysed by enoyl-[acyl-carrier protein] reductase I: fabI.

Modules complete in this genome:
- beta-Oxidation, acyl-CoA synthesis (M00086)
- Fatty acid biosynthesis, initiation (M00082)
- Fatty acid biosynthesis, elongation (M00083)
